Pathway: Peptidoglycan biosynthesis - Clostridium botulinum A Hall
KEGG pathway cbh00550
Organism: Clostridium botulinum A Hall (Prokaryotes > Bacteria > Clostridia > Clostridium)
The steps and any description are KEGG's general ones. This genome's genes are matched to them by orthology.
Only part of this genome's gene assignments is listed here.
Class: Metabolism > Glycan biosynthesis and metabolism

Peptidoglycan is a macromolecule made of long aminosugar strands cross-linked by short peptides. It forms the cell wall in bacteria surrounding the cytoplasmic membrane. The glycan strands are typically comprised of repeating N-acetylglucosamine (GlcNAc) and N-acetylmuramic acid (MurNAc) disaccharides. Each MurNAc is linked to a peptide of three to five amino acid residues. Disaccharide subunits are first assembled on the cytoplasmic side of the bacterial membrane on a polyisoprenoid anchor (lipid I and II). Polymerization of disaccharide subunits by transglycosylases and cross-linking of glycan strands by transpeptidases occur on the other side of the membrane. Bacterial cell wall biosynthesis inhibitors form a major class of antibiotics.

Reactions
UDP-N-acetyl-alpha-D-glucosamine => UDP-N-acetyl-3-(1-carboxyvinyl)-D-glucosamine. Phosphoenolpyruvate + UDP-N-acetyl-alpha-D-glucosamine <=> UDP-N-acetyl-3-(1-carboxyvinyl)-D-glucosamine + Orthophosphate (R00660, EC 2.5.1.7). Catalysed by UDP-N-acetylglucosamine 1-carboxyvinyltransferase: murA-1 (CLC_0207), murA-2 (CLC_3545).
UDP-N-acetyl-3-(1-carboxyvinyl)-D-glucosamine => UDP-N-acetylmuramate. UDP-N-acetylmuramate + NAD+ <=> UDP-N-acetyl-3-(1-carboxyvinyl)-D-glucosamine + NADH + H+ (R03191, EC 1.3.1.98). Catalysed by UDP-N-acetylmuramate dehydrogenase: murB (CLC_3321).
UDP-N-acetylmuramate => UDP-N-acetylmuramoyl-L-alanine. ATP + UDP-N-acetylmuramate + L-Alanine <=> ADP + Orthophosphate + UDP-N-acetylmuramoyl-L-alanine (R03193, EC 6.3.2.8). Catalysed by UDP-N-acetylmuramate--alanine ligase: murC (CLC_3526).
UDP-N-acetylmuramoyl-L-alanine => UDP-N-acetylmuramoyl-L-alanyl-D-glutamate. ATP + UDP-N-acetylmuramoyl-L-alanine + D-Glutamate <=> ADP + Orthophosphate + UDP-N-acetylmuramoyl-L-alanyl-D-glutamate (R02783, EC 6.3.2.9). Catalysed by UDP-N-acetylmuramoylalanine--D-glutamate ligase: murD (CLC_3480).
UDP-N-acetylmuramoyl-L-alanyl-gamma-D-glutamyl-L-lysine + D-Alanyl-D-alanine => UDPMurNAc(oyl-L-Ala-D-gamma-Glu-L-Lys-D-Ala-D-Ala). ATP + UDP-N-acetylmuramoyl-L-alanyl-gamma-D-glutamyl-L-lysine + D-Alanyl-D-alanine <=> ADP + Orthophosphate + UDPMurNAc(oyl-L-Ala-D-gamma-Glu-L-Lys-D-Ala-D-Ala) (R04573, EC 6.3.2.10). Catalysed by UDP-N-acetylmuramoyl-tripeptide--D-alanyl-D-alanine ligase: murF (CLC_1495).
UDPMurNAc(oyl-L-Ala-D-gamma-Glu-L-Lys-D-Ala-D-Ala) + di-trans,poly-cis-Undecaprenyl phosphate => MurAc(oyl-L-Ala-D-gamma-Glu-L-Lys-D-Ala-D-Ala)-diphospho-undecaprenol. UDPMurNAc(oyl-L-Ala-D-gamma-Glu-L-Lys-D-Ala-D-Ala) + di-trans,poly-cis-Undecaprenyl phosphate <=> UMP + MurAc(oyl-L-Ala-D-gamma-Glu-L-Lys-D-Ala-D-Ala)-diphospho-undecaprenol (R05629, EC 2.7.8.13). Catalysed by phospho-N-acetylmuramoyl-pentapeptide-transferase: mraY-1 (CLC_0937), mraY-2 (CLC_1496).
MurAc(oyl-L-Ala-D-gamma-Glu-L-Lys-D-Ala-D-Ala)-diphospho-undecaprenol => Undecaprenyl-diphospho-N-acetylmuramoyl-(N-acetylglucosamine)-L-alanyl-gamma-D-glutamyl-L-lysyl-D-alanyl-D-alanine. MurAc(oyl-L-Ala-D-gamma-Glu-L-Lys-D-Ala-D-Ala)-diphospho-undecaprenol + UDP-N-acetyl-alpha-D-glucosamine <=> Undecaprenyl-diphospho-N-acetylmuramoyl-(N-acetylglucosamine)-L-alanyl-gamma-D-glutamyl-L-lysyl-D-alanyl-D-alanine + UDP (R05662, EC 2.4.1.227). Catalysed by UDP-N-acetylglucosamine--N-acetylmuramyl-(pentapeptide) pyrophosphoryl-undecaprenol N-acetylglucosamine transferase: murG (CLC_2635).
Undecaprenyl-diphospho-N-acetylmuramoyl-(N-acetylglucosamine)-L-alanyl-gamma-D-glutamyl-L-lysyl-D-alanyl-D-alanine => Undecaprenyl-diphospho-N-acetylmuramoyl-(N-acetylglucosamine)-L-alanyl-D-isoglutaminyl-L-lysyl-D-alanyl-D-alanine. ATP + Undecaprenyl-diphospho-N-acetylmuramoyl-(N-acetylglucosamine)-L-alanyl-gamma-D-glutamyl-L-lysyl-D-alanyl-D-alanine + Ammonia <=> ADP + Orthophosphate + Undecaprenyl-diphospho-N-acetylmuramoyl-(N-acetylglucosamine)-L-alanyl-D-isoglutaminyl-L-lysyl-D-alanyl-D-alanine (R05030, EC 6.3.5.13). Catalysed by lipid II isoglutaminyl synthase (glutamine-hydrolysing): CLC_0466; lipid II isoglutaminyl synthase (glutamine-hydrolysing): CLC_0467.
UDP-N-acetylmuramoyl-L-alanyl-D-glutamate => UDP-N-acetylmuramoyl-L-alanyl-gamma-D-glutamyl-meso-2,6-diaminopimelate. ATP + UDP-N-acetylmuramoyl-L-alanyl-D-glutamate + meso-2,6-Diaminoheptanedioate <=> ADP + Orthophosphate + UDP-N-acetylmuramoyl-L-alanyl-gamma-D-glutamyl-meso-2,6-diaminopimelate (R02788, EC 6.3.2.13). Catalysed by UDP-N-acetylmuramoyl-L-alanyl-D-glutamate--2,6-diaminopimelate ligase: murE (CLC_1494).
UDP-N-acetylmuramoyl-L-alanyl-gamma-D-glutamyl-meso-2,6-diaminopimelate + D-Alanyl-D-alanine => UDP-N-acetylmuramoyl-L-alanyl-D-glutamyl-6-carboxy-L-lysyl-D-alanyl-D-alanine. ATP + UDP-N-acetylmuramoyl-L-alanyl-gamma-D-glutamyl-meso-2,6-diaminopimelate + D-Alanyl-D-alanine <=> ADP + Orthophosphate + UDP-N-acetylmuramoyl-L-alanyl-D-glutamyl-6-carboxy-L-lysyl-D-alanyl-D-alanine (R04617, EC 6.3.2.10). Catalysed by UDP-N-acetylmuramoyl-tripeptide--D-alanyl-D-alanine ligase: murF.
UDP-N-acetylmuramoyl-L-alanyl-D-glutamyl-6-carboxy-L-lysyl-D-alanyl-D-alanine + di-trans,poly-cis-Undecaprenyl phosphate => Undecaprenyl-diphospho-N-acetylmuramoyl-L-alanyl-D-glutamyl-meso-2,6-diaminopimeloyl-D-alanyl-D-alanine. UDP-N-acetylmuramoyl-L-alanyl-D-glutamyl-6-carboxy-L-lysyl-D-alanyl-D-alanine + di-trans,poly-cis-Undecaprenyl phosphate <=> UMP + Undecaprenyl-diphospho-N-acetylmuramoyl-L-alanyl-D-glutamyl-meso-2,6-diaminopimeloyl-D-alanyl-D-alanine (R05630, EC 2.7.8.13). Catalysed by phospho-N-acetylmuramoyl-pentapeptide-transferase: mraY-1, mraY-2.
Undecaprenyl-diphospho-N-acetylmuramoyl-L-alanyl-D-glutamyl-meso-2,6-diaminopimeloyl-D-alanyl-D-alanine => Undecaprenyl-diphospho-N-acetylmuramoyl-(N-acetylglucosamine)-L-alanyl-D-glutamyl-meso-2,6-diaminopimeloyl-D-alanyl-D-alanine. Undecaprenyl-diphospho-N-acetylmuramoyl-L-alanyl-D-glutamyl-meso-2,6-diaminopimeloyl-D-alanyl-D-alanine + UDP-N-acetyl-alpha-D-glucosamine <=> Undecaprenyl-diphospho-N-acetylmuramoyl-(N-acetylglucosamine)-L-alanyl-D-glutamyl-meso-2,6-diaminopimeloyl-D-alanyl-D-alanine + UDP (R05032, EC 2.4.1.227). Catalysed by UDP-N-acetylglucosamine--N-acetylmuramyl-(pentapeptide) pyrophosphoryl-undecaprenol N-acetylglucosamine transferase: murG.
UDP-N-acetyl-3-(1-carboxyvinyl)-D-glucosamine => UDP-N-acetylmuramate. UDP-N-acetylmuramate + NADP+ <=> UDP-N-acetyl-3-(1-carboxyvinyl)-D-glucosamine + NADPH + H+ (R03192, EC 1.3.1.98). Catalysed by UDP-N-acetylmuramate dehydrogenase: murB.
D-Alanine <=> D-Alanyl-D-alanine. ATP + 2 D-Alanine <=> ADP + Orthophosphate + D-Alanyl-D-alanine (R01150, EC 6.3.2.4). Catalysed by D-alanine-D-alanine ligase: ddlB (CLC_0526).
trans,trans-Farnesyl diphosphate => di-trans,poly-cis-Undecaprenyl diphosphate. trans,trans-Farnesyl diphosphate + 8 Isopentenyl diphosphate <=> di-trans,poly-cis-Undecaprenyl diphosphate + 8 Diphosphate (R06447, EC 2.5.1.31). Catalysed by undecaprenyl diphosphate synthase: CLC_1365, uppS (CLC_2278).
di-trans,poly-cis-Undecaprenyl diphosphate => di-trans,poly-cis-Undecaprenyl phosphate. di-trans,poly-cis-Undecaprenyl diphosphate + H2O <=> di-trans,poly-cis-Undecaprenyl phosphate + Orthophosphate (R05627, EC 3.6.1.27). Catalysed by undecaprenyl-diphosphatase: uppP (CLC_0378), uppP_2 (CLC_0470); undecaprenyl-diphosphatase: CLC_0408, CLC_3352.

Other genes on the map
CLC_1497: cell cycle protein, FtsW\/RodA\/SpoVE family [K03588; EC 2.4.99.28]
CLC_3327: cell cycle protein, FtsW\/RodA\/SpoVE family [K03588; EC 2.4.99.28]
CLC_3326: penicillin-binding protein A [K05364]
CLC_2985: penicillin-binding protein, 1A family [K05366; EC 2.4.99.28, 3.4.16.4]
CLC_2896: penicillin-binding protein [K05515; EC 3.4.16.4]
rodA-1 (CLC_0670): rod shape-determining protein RodA [K05837; EC 2.4.99.28]
rodA-2 (CLC_2892): rod shape-determining protein RodA [K05837; EC 2.4.99.28]
CLC_1441: D-alanyl-D-alanine carboxypeptidase family protein [K07258; EC 3.4.16.4]
dacB (CLC_1796): putative serine-type D-Ala-D-Ala carboxypeptidase [K07258; EC 3.4.16.4]
dacF (CLC_1802): serine-type D-Ala-D-Ala carboxypeptidase [K07258; EC 3.4.16.4]
CLC_2876: D-alanyl-D-alanine carboxypeptidase family protein [K07258; EC 3.4.16.4]
CLC_0664: D-alanyl-D-alanine carboxypeptidase family protein [K07260; EC 3.4.17.14]
CLC_1086: D-alanyl-D-alanine carboxypeptidase family protein [K07260; EC 3.4.17.14]
CLC_1493: stage V sporulation protein D (sporulation-specific penicillin-binding protein) [K08384]
